One subsystem of bin64.mdl (vicru93/Community-scale-metabolic-modelling-in-AD), a genome-scale metabolic model of an organism or community that the file does not name: 6 reactions and 27 genes.
The model file names no subsystems; reactions are grouped by the subsystem or pathway that their identifiers have in BiGG, VMH, KEGG or MetaCyc, so a group may be only a fragment of its pathway.

1. (S)-methylmalonyl-CoA carboxy-lyase (propanoyl-CoA-forming), EC 7.2.4.3, 4.1.1.94, 4.1.1.41
   H+ + D-methylmalonyl-CoA -> CO2 + Propionyl-CoA  (cytosol)
   Genes: bin64.fa_assembly.RAST.CDS.543

2. propanoyl-CoA:formate C-propanoyltransferase, EC 2.3.1.-, 2.3.1.54
   Formate + Propionyl-CoA -> CoA + 2-Oxobutyrate  (cytosol)

3. 2-oxobutanoate:ferredoxin 2-oxidoreductase (CoA-propanoylating), EC 1.2.7.1, 1.2.7.2
   CoA + 2-Oxobutyrate + 2 Oxidizedferredoxin -> CO2 + H+ + Propionyl-CoA + 2 Reducedferredoxin  (cytosol)
   Genes: (bin64.fa_assembly.RAST.CDS.538 and bin64.fa_assembly.RAST.CDS.538_mRNA) or (bin64.fa_assembly.RAST.CDS.1533_mRNA and bin64.fa_assembly.RAST.CDS.1532 and bin64.fa_assembly.RAST.CDS.1535_mRNA and bin64.fa_assembly.RAST.CDS.1532_mRNA and bin64.fa_assembly.RAST.CDS.1534_mRNA and bin64.fa_assembly.RAST.CDS.1533 and bin64.fa_assembly.RAST.CDS.1535 and bin64.fa_assembly.RAST.CDS.1534)

4. Propionyladenylate:CoA propionyltransferase, EC 6.2.1.1, 6.2.1.17
   CoA + Propionyladenylate -> AMP + H+ + Propionyl-CoA  (cytosol)
   Genes: bin64.fa_assembly.RAST.CDS.510 and bin64.fa_assembly.RAST.CDS.510_mRNA

5. Propane-1,3-diol:NAD+ 1-oxidoreductase, EC 1.1.1.1, 1.1.1.202
   NADH + H+ + Propanal <-> NAD + Optal  (cytosol)
   Genes: bin64.fa_assembly.RAST.CDS.1329 and bin64.fa_assembly.RAST.CDS.697_mRNA and bin64.fa_assembly.RAST.CDS.1782_mRNA and bin64.fa_assembly.RAST.CDS.2451_mRNA and bin64.fa_assembly.RAST.CDS.697 and bin64.fa_assembly.RAST.CDS.721_mRNA and bin64.fa_assembly.RAST.CDS.2451 and bin64.fa_assembly.RAST.CDS.721 and bin64.fa_assembly.RAST.CDS.1782

6. Acetoacetyl-CoA:acetate CoA-transferase, EC 2.8.3.8, 2.8.3.-
   Acetate + Acetoacetyl-CoA -> Acetyl-CoA + Acetoacetate  (cytosol)
   Genes: (bin64.fa_assembly.RAST.CDS.2197 and bin64.fa_assembly.RAST.CDS.1406) or (bin64.fa_assembly.RAST.CDS.1407 and bin64.fa_assembly.RAST.CDS.2485 and bin64.fa_assembly.RAST.CDS.1487)

Subsystem: Propanoate metabolism